A KEGG organism pathway
Organism: Nostoc sp. PCC 7107 (Prokaryotes > Bacteria > Cyanobacteriota > Nostoc)
Projected from a reference pathway through KEGG orthologs, so not all of it need apply to this organism.

[Reaction sequence 1]
1. Phosphatidylethanolamine => Phosphatidyl-N-methylethanolamine. S-Adenosyl-L-methionine + Phosphatidylethanolamine <=> S-Adenosyl-L-homocysteine + Phosphatidyl-N-methylethanolamine (R02056, EC 2.1.1.17). Catalysed by phosphatidylethanolamine/phosphatidyl-N-methylethanolamine N-methyltransferase: Nos7107_4437.
2. Phosphatidyl-N-methylethanolamine => Phosphatidyl-N-dimethylethanolamine. S-Adenosyl-L-methionine + Phosphatidyl-N-methylethanolamine <=> S-Adenosyl-L-homocysteine + Phosphatidyl-N-dimethylethanolamine (R03424, EC 2.1.1.71). Catalysed by phosphatidylethanolamine/phosphatidyl-N-methylethanolamine N-methyltransferase: Nos7107_4437.
3. Phosphatidyl-N-dimethylethanolamine => Phosphatidylcholine. S-Adenosyl-L-methionine + Phosphatidyl-N-dimethylethanolamine <=> S-Adenosyl-L-homocysteine + Phosphatidylcholine (R01320, EC 2.1.1.71). Catalysed by phosphatidylethanolamine/phosphatidyl-N-methylethanolamine N-methyltransferase: Nos7107_4437.

[Further reactions]
- Phosphatidate => CDP-diacylglycerol. CTP + Phosphatidate <=> Diphosphate + CDP-diacylglycerol (R01799, EC 2.7.7.41). Catalysed by phosphatidate cytidylyltransferase: Nos7107_4008.
- 1,2-Diacyl-sn-glycerol => Phosphatidate. ATP + 1,2-Diacyl-sn-glycerol <=> ADP + Phosphatidate (R02240, EC 2.7.1.107). Catalysed by diacylglycerol kinase (ATP): Nos7107_5032.
- sn-Glycero-3-phosphocholine => sn-Glycerol 3-phosphate + Choline. sn-Glycero-3-phosphocholine + H2O <=> Choline + sn-Glycerol 3-phosphate (R01030, EC 3.1.4.46). Catalysed by glycerophosphoryl diester phosphodiesterase: Nos7107_0396, Nos7107_2134.
- sn-Glycerol 3-phosphate <=> Glycerone phosphate. sn-Glycerol 3-phosphate + NAD+ <=> Glycerone phosphate + NADH + H+ (R00842, EC 1.1.1.94). Catalysed by glycerol-3-phosphate dehydrogenase (NAD(P)+): Nos7107_4513.
- 1-Acyl-sn-glycerol 3-phosphate => Phosphatidate. Phosphatidate + CoA <=> 1-Acyl-sn-glycerol 3-phosphate + Acyl-CoA (R02241, EC 2.3.1.51). Catalysed by 1-acyl-sn-glycerol-3-phosphate acyltransferase: Nos7107_1759.
- sn-Glycerol 3-phosphate <=> Glycerone phosphate. sn-Glycerol 3-phosphate + NADP+ <=> Glycerone phosphate + NADPH + H+ (R00844, EC 1.1.1.94). Catalysed by glycerol-3-phosphate dehydrogenase (NAD(P)+): Nos7107_4513.
- sn-Glycerol 3-phosphate => 1-Acyl-sn-glycerol 3-phosphate. Acyl phosphate + sn-Glycerol 3-phosphate <=> 1-Acyl-sn-glycerol 3-phosphate + Orthophosphate (R12241, EC 2.3.1.275). Catalysed by acyl phosphate:glycerol-3-phosphate acyltransferase: Nos7107_3262.
- sn-Glycero-3-phosphoethanolamine => Ethanolamine + sn-Glycerol 3-phosphate. sn-Glycero-3-phosphoethanolamine + H2O <=> Ethanolamine + sn-Glycerol 3-phosphate (R01470, EC 3.1.4.46). Catalysed by glycerophosphoryl diester phosphodiesterase: Nos7107_0396, Nos7107_2134.
- CDP-diacylglycerol => Phosphatidylglycerophosphate. CDP-diacylglycerol + sn-Glycerol 3-phosphate <=> CMP + Phosphatidylglycerophosphate (R01801, EC 2.7.8.5). Catalysed by CDP-diacylglycerol---glycerol-3-phosphate 3-phosphatidyltransferase: Nos7107_5011.
- Phosphatidylglycerophosphate => Phosphatidylglycerol. Phosphatidylglycerophosphate + H2O <=> Phosphatidylglycerol + Orthophosphate (R02029, EC 3.1.3.27). Catalysed by phosphatidylglycerophosphatase: Nos7107_1203.
- CDP-diacylglycerol + Phosphatidylglycerol => Cardiolipin. Phosphatidylglycerol + CDP-diacylglycerol <=> Cardiolipin + CMP (R02030, EC 2.7.8.41). Catalysed by cardiolipin synthase (CMP-forming): Nos7107_0468.

This pathway is Glycerophospholipid metabolism - Nostoc sp. PCC 7107.
KEGG pathway nos00564
Class: Metabolism > Lipid metabolism

[Modules complete in this genome]
- Phosphatidylcholine (PC) biosynthesis, PE => PC (M00091)
